Genome-scale model of Yarrowia lipolytica W29 (Wheeldon-Lab/iyali26_gem): Model specific
Organism: Yarrowia lipolytica
16 reactions.

- 5.6e-05 14-demethyllanosterol + 0.000125 ergosta-5,7,22,24(28)-tetraen-3beta-ol + 1.5e-05 zymosterol + 9.6e-05 episterol + 0.000114 fecosterol + 3.2e-05 lanosterol + 0.0056 ergosterol + 0.000417 complex sphingolipid + 0.001583 1-phosphatidyl-1D-myo-inositol + 0.000812 ergosterol ester + 0.000206 fatty acid + 0.00039 phosphatidyl-L-serine + 0.00288 phosphatidylcholine + 0.000697 phosphatidylethanolamine + 0.000781 triglyceride -> lipid in the cytoplasm. lipid pseudoreaction, no gene assigned. Closed in the default model.
- 0.00180978 H2O + 8.1791e-06 L-glutamate + 1.52595e-06 L-methionine + 1.55647e-06 AMP + 1.09563e-07 dAMP + 1.55647e-06 GMP + 1.52595e-06 CMP + 1.08953e-05 L-alanine + 8.1791e-06 L-glutamine + 0.00180978 ATP + 2.04477e-06 UMP + 5.24927e-06 L-aspartate + 9.91868e-06 L-glycine + 7.14145e-07 trehalose + 4.15059e-06 L-arginine + 5.24927e-06 L-asparagine + 7.75183e-06 L-serine + 1.30927e-06 L-cysteine + 7.41612e-08 dCMP + 7.41612e-08 dGMP + 1.09563e-07 dTMP + 1.58394e-05 glycogen + 2.28893e-06 L-histidine + 5.24927e-06 L-isoleucine + 3.93695e-06 L-proline + 6.01225e-06 L-threonine + 8.54533e-07 L-tryptophan + 7.62975e-06 L-leucine + 7.29405e-06 L-lysine + 3.47917e-06 L-phenylalanine + 2.74671e-08 riboflavin + 6.1038e-07 sulphate + 2.94509e-06 L-tyrosine + 7.84339e-06 L-valine + 3.47917e-05 (1-3)-beta-D-glucan + 2.50561e-05 mannan + 3.0519e-05 lipid -> 0.00179147 H+_p+1 + 0.00180978 phosphate + 0.00180978 ADP + 3.0519e-05 biomass in the cytoplasm. yeast 5 biomass pseudoreaction, no gene assigned.
- 1.1348 (1-6)-beta-D-glucan [endosome] + 59.276 H2O [cytoplasm] + 0.046 AMP [cytoplasm] + 0.0036 dAMP [cytoplasm] + 0.046 GMP [cytoplasm] + 0.0447 CMP [cytoplasm] + 59.276 ATP [cytoplasm] + 0.0599 UMP [cytoplasm] + 0.4588 Ala-tRNA(Ala) [cytoplasm] + 0.0234 trehalose [cytoplasm] + 0.1607 Arg-tRNA(Arg) [cytoplasm] + 0.1017 Asn-tRNA(Asn) [cytoplasm] + 0.2975 Asp-tRNA(Asp) [cytoplasm] + 0.0066 Cys-tRNA(Cys) [cytoplasm] + 0.0024 dCMP [cytoplasm] + 0.0024 dGMP [cytoplasm] + 0.0036 dTMP [cytoplasm] + 0.5185 glycogen [cytoplasm] + 0.1054 Gln-tRNA(Gln) [cytoplasm] + 0.3018 Glu-tRNA(Glu) [cytoplasm] + 0.2904 Gly-tRNA(Gly) [cytoplasm] + 0.0663 His-tRNA(His) [cytoplasm] + 0.1927 Ile-tRNA(Ile) [cytoplasm] + 0.2964 Leu-tRNA(Leu) [cytoplasm] + 0.2862 Lys-tRNA(Lys) [cytoplasm] + 0.0507 Met-tRNA(Met) [cytoplasm] + 0.1339 Phe-tRNA(Phe) [cytoplasm] + 0.1647 Pro-tRNA(Pro) [cytoplasm] + 0.00099 riboflavin [cytoplasm] + 0.1854 Ser-tRNA(Ser) [cytoplasm] + 0.02 sulphate [cytoplasm] + 0.1914 Thr-tRNA(Thr) [cytoplasm] + 0.0284 Trp-tRNA(Trp) [cytoplasm] + 0.102 Tyr-tRNA(Tyr) [cytoplasm] + 0.2646 Val-tRNA(Val) [cytoplasm] + 1.1348 (1-3)-beta-D-glucan [cytoplasm] + 0.8079 mannan [cytoplasm] + lipid [cytoplasm] -> 59.305 H+_p+1 [cytoplasm] + 58.7 phosphate [cytoplasm] + 59.276 ADP [cytoplasm] + 0.4588 tRNA(Ala) [cytoplasm] + 0.1607 tRNA(Arg) [cytoplasm] + 0.1017 tRNA(Asn) [cytoplasm] + 0.2975 tRNA(Asp) [cytoplasm] + 0.0066 tRNA(Cys) [cytoplasm] + 0.1054 tRNA(Gln) [cytoplasm] + 0.3018 tRNA(Glu) [cytoplasm] + 0.2904 tRNA(Gly) [cytoplasm] + 0.0663 tRNA(His) [cytoplasm] + 0.1927 tRNA(Ile) [cytoplasm] + 0.2964 tRNA(Leu) [cytoplasm] + 0.2862 tRNA(Lys) [cytoplasm] + 0.0507 tRNA(Met) [cytoplasm] + 0.1339 tRNA(Phe) [cytoplasm] + 0.1647 tRNA(Pro) [cytoplasm] + 0.1854 tRNA(Ser) [cytoplasm] + 0.1914 tRNA(Thr) [cytoplasm] + 0.0284 tRNA(Trp) [cytoplasm] + 0.102 tRNA(Tyr) [cytoplasm] + 0.2646 tRNA(Val) [cytoplasm] + biomass [cytoplasm]. yeast 6 biomass pseudoreaction, no gene assigned. Closed in the default model.
- 0.316 L-glutamate + 0.148 L-methionine + 0.388 L-alanine + 0.316 L-glutamine + 0.259 L-aspartate + 0.283 L-glycine + 0.229 L-arginine + 0.259 L-asparagine + 0.269 L-serine + 0.047 L-cysteine + 0.148 L-histidine + 0.21 L-isoleucine + 0.225 L-proline + 0.292 L-threonine + 0.047 L-tryptophan + 0.421 L-leucine + 0.334 L-lysine + 0.229 L-phenylalanine + 0.148 L-tyrosine + 0.292 L-valine -> protein in the cytoplasm. Amino acid composition, no gene assigned.
- 86.7881 H2O + 0.0757 AMP + 0.0383 dAMP + 0.093 GMP + 0.0578 CMP + 86.7881 ATP + 0.0623 UMP + 0.0032 trehalose + 0.4068 chitin + 0.0377 dCMP + 0.0377 dGMP + 0.0383 dTMP + 0.4415 (1-3)-beta-D-glucan + 0.1104 mannan + protein + lipids -> 86.7881 H+_p+1 + 86.7881 phosphate + 86.7881 ADP + biomass in the cytoplasm. xBIOMASS, no gene assigned.
- ATP + H2O -> phosphate + ADP in the cytoplasm. Non-growth associated maintenance (NGAM), no gene assigned.
- 0.472255 oleoyl-CoA + 0.002751 lauroyl-CoA + 0.001834 myristoyl-CoA + 0.17423 palmitoyl-CoA + 0.038514 stearoyl-CoA + 0.182483 linoleoyl-CoA + 0.078933 palmitoleoyl-CoA <-> 0.951 acyl-CoA in the endosomal membrane. Acyl-CoAs pool, no gene assigned.
- 0.002751 lauroyl-CoA + 0.001834 myristoyl-CoA + 0.17423 palmitoyl-CoA + 0.038514 stearoyl-CoA + 0.472255 oleoyl-CoA + 0.182483 linoleoyl-CoA + 0.078933 palmitoleoyl-CoA <-> 0.951 acyl-CoA in the lipid particle. Acyl-CoAs pool, no gene assigned.
- 0.472255 oleoyl-CoA + 0.002751 lauroyl-CoA + 0.001834 myristoyl-CoA + 0.17423 palmitoyl-CoA + 0.038514 stearoyl-CoA + 0.182483 linoleoyl-CoA + 0.078933 palmitoleoyl-CoA <-> 0.951 acyl-CoA in the mitochondrial membrane. Acyl-CoAs pool, no gene assigned.
- 0.003 laurate + 0.002 myristate + 0.19 palmitate + 0.042 stearate + 0.515 oleate + 0.199 linoleate <-> 0.951 fatty acid in the endosomal membrane. Fatty acids pool, no gene assigned.
- 0.515 oleate + 0.19 palmitate + 0.042 stearate + 0.003 laurate + 0.002 myristate + 0.199 linoleate <-> 0.951 fatty acid in the endosome. Fatty acids pool, no gene assigned.
- 0.003 laurate + 0.002 myristate + 0.19 palmitate + 0.042 stearate + 0.515 oleate + 0.199 linoleate <-> 0.951 fatty acid in the lipid particle. Fatty acids pool, no gene assigned.
- 21.176 ergosterol [cytoplasm] + 0.1 ergosteryl palmitoleate [lipid particle] + 0.305 ergosteryl oleate [lipid particle] + 1.967 phosphatidyl-L-serine [endosomal membrane] + 12.51 triglyceride [lipid particle] + 3.152 fatty acid [lipid particle] + 3.6 1-phosphatidyl-1D-myo-inositol [endosomal membrane] + 0.842 cardiolipin [mitochondrial membrane] + 10.101 phosphatidylethanolamine [lipid particle] + 14.24 phosphatidylcholine [lipid particle] + 3.399 phosphatidate [lipid particle] -> 1000 lipids [cytoplasm]. Lipids pool, no gene assigned.
- 0.003 laurate + 0.002 myristate + 0.19 palmitate + 0.042 stearate + 0.515 oleate + 0.199 linoleate <-> 0.951 fatty acid in the mitochondria. Fatty acids pool, no gene assigned.
- 0.19 palmitate + 0.042 stearate + 0.003 laurate + 0.002 myristate + 0.515 oleate + 0.199 linoleate <-> 0.951 fatty acid in the mitochondrial membrane. Fatty acids pool, no gene assigned.
Boundary reactions, cytoplasm, leaves the system: biomass.